One subsystem of Lreu_LTH5448 (Lactobacillus_reuteri_MM41A_GEM), a genome-scale metabolic model of Limosilactobacillus reuteri: 6 reactions and 24 genes.
The model file names no subsystems; reactions are grouped by the subsystem or pathway that their identifiers have in BiGG, VMH, KEGG or MetaCyc, so a group may be only a fragment of its pathway.

1. Acetate kinase, EC 2.7.2.1, 2.7.2.15
   Acetate + ATP <=> Acetyl phosphate + ADP  (cytosol)
   Genes: (((LLMG_RS11480_missing or HN00_RS02990) or (b1849_missing or HN00_RS02990 or b3115_missing)) or (HN00_RS02990 or lp_0210_missing or lp_0310_missing)) or (HN00_RS02990 or LAR_RS09190_missing)

2. Phosphotransacetylase, EC 2.3.1.8
   Acetyl-CoA + Phosphate <=> Acetyl phosphate + CoA  (cytosol)
   Genes: HN00_RS01255 or b2458_missing

3. Alcohol dehydrogenase (ethanol), EC 1.1.1.1, 1.1.1.71
   Ethanol + NAD+ <=> Acetaldehyde + H+ + NADH  (cytosol)
   Genes: (((LLMG_RS04865_missing or HN00_RS00860) or (HN00_RS00860 or HN00_RS07320)) or (lp_2873_missing or lp_1665_missing or HN00_RS00860)) or (HN00_RS01080 or LAR_RS08475_missing or HN00_RS00860)

4. Acetaldehyde dehydrogenase (acetylating), EC 1.2.1.10
   Acetaldehyde + CoA + NAD+ <=> Acetyl-CoA + H+ + NADH  (cytosol)
   Genes: (b0351_missing or HN00_RS00860) or (HN00_RS00860 or lp_0329_missing)

5. Pyruvate formate lyase, EC 2.3.1.54
   CoA + Pyruvate <=> Acetyl-CoA + Formate  (cytosol)
   Genes: LLMG_RS03285_missing and LLMG_RS10005_missing

6. D-lactate dehydrogenase, EC 1.1.1.28
   D-Lactate + NAD+ <=> H+ + NADH + Pyruvate  (cytosol)
   Genes: HN00_RS02225 or HN00_RS04090 or HN00_RS09085 or HN00_RS04045

Genes: b0351_missing, HN00_RS00860, lp_0329_missing, LLMG_RS11480_missing, HN00_RS02990, b1849_missing, b3115_missing, lp_0210_missing, lp_0310_missing, LAR_RS09190_missing, LLMG_RS04865_missing, HN00_RS07320, lp_2873_missing, lp_1665_missing, HN00_RS01080, LAR_RS08475_missing, HN00_RS02225, HN00_RS04090, HN00_RS09085, HN00_RS04045, LLMG_RS03285_missing, LLMG_RS10005_missing, HN00_RS01255, b2458_missing

Subsystem: Pyruvate metabolism